One subsystem of Path2Models BMID000000141158, a genome-scale metabolic model of Lactobacillus gasseri (strain ATCC 33323 / DSM 20243): 3 reactions and 2 genes.
The model assigns no subsystems; reactions are grouped by the KEGG pathway of their KEGG reaction, so a group may be only a fragment of its pathway. Arrows are two-way because the pipeline did not curate directions.

1. R05351, EC 1.1.1.-
   H(+) + NADH(2-) + acetyl-CoA(4-) <=> CoA + oxirane + NAD(+)  (intracellular)
   Genes: LGAS_RS07575 [LGAS_1540]

2. trans-3-Chloro-2-propene-1-ol:NAD+ oxidoreductase, EC 1.1.1.1
   H(+) + NADH(2-) + trans-3-Chloroallyl aldehyde <=> 3-chloroprop-2-en-1-ol + NAD(+)  (intracellular)
   Genes: adhE [LGAS_1561]

3. cis-3-chloro-2-propene-1-ol:NAD+ oxidoreductase, EC 1.1.1.1
   H(+) + NADH(2-) + cis-3-Chloroallyl aldehyde <=> cis-3-chloroprop-2-en-1-ol + NAD(+)  (intracellular)
   Genes: adhE [LGAS_1561]

Genes: LGAS_RS07575, adhE

Subsystem: Chloroalkane and chloroalkene degradation